Streptomycin biosynthesis in Lactiplantibacillus xiangfangensis
Subsystem of Lactobacillus xiangfangensis strain LMG 26013 (Tjmoutinho/Lactobacillus), a genome-scale metabolic model of Lactiplantibacillus xiangfangensis. It holds 4 reactions and 5 genes.
The model file names no subsystems; reactions are grouped by the subsystem or pathway that their identifiers have in BiGG, VMH, KEGG or MetaCyc, so a group may be only a fragment of its pathway.

- H2O + Inositol 3-phosphate → Phosphate + L-Inositol in the cytosol. 1D-myo-Inositol 3-phosphate phosphohydrolase (EC 3.1.3.25), encoded by 942150_._3_._peg_._27.
- NAD + L-Inositol ⇌ NADH + H+ + 2-Inosose in the cytosol. myo-Inositol:NAD+ 2-oxidoreductase (EC 1.1.1.18), encoded by 942150_._3_._peg_._2507.
- ATP + Streptomycin ⇌ ADP + Streptomycin 6-phosphate in the cytosol. ATP:streptomycin 6-phosphotransferase (EC 2.7.1.72), encoded by 942150_._3_._peg_._2145 or 942150_._3_._peg_._2497.
- ATP + D-Glucose ⇌ ADP + H+ + D-glucose-6-phosphate in the cytosol. ATP:D-glucose 6-phosphotransferase (EC 2.7.1.1, 2.7.1.2), encoded by 942150_._3_._peg_._480.